One subsystem of C_symbiosum (DriesClose/Validation-PaRMMoSaHN), a genome-scale metabolic model of an organism or community that the file does not name: 5 reactions and 1 gene.

reaction | equation | compartment | EC | gene rule | PMID
propanoyl-CoA:formate C-propanoyltransferase | CoA + 2-Oxobutyrate => Formate + Propionyl-CoA | cytosol | 2.3.1.54 | NOEMGP_10350 | -
Acetyl-CoA:formate C-acetyltransferase | Pyruvate + CoA => Acetyl-CoA + Formate | cytosol | 2.3.1.54 | NOEMGP_10350 | -
pyruvate ferredoxin oxidoreductase | H+ + CO2 + Acetyl-CoA + 2 Reducedferredoxin <=> Pyruvate + CoA + 2 Oxidizedferredoxin | cytosol | 1.2.7.1, 1.2.7.2 | - | -
PDH2 | 2 H+ + Pyruvate + FMN + CoA => CO2 + Acetyl-CoA + FMNH2 | cytosol | 1.2.7.1, 1.2.7.2 | - | -
2-oxobutanoate:ferredoxin 2-oxidoreductase (CoA-propionylating) | CoA + 2-Oxobutyrate + 2 Oxidizedferredoxin => H+ + CO2 + Propionyl-CoA + 2 Reducedferredoxin | cytosol | 1.2.7.1, 1.2.7.2 | - | -

Subsystem: reductive monocarboxylic acid cycle